Pentose and glucuronate interconversions in Enterococcus faecalis 7330257 1
Subsystem of AGORA2 Enterococcus faecalis 7330257 1, a genome-scale metabolic model of Enterococcus faecalis 7330257 1, version 2.01. It holds 7 reactions and 9 genes.

1. L-arabinitol:NADP oxidoreductase (ABTOXy), EC 1.1.1.21
   L-arabinitol + Nicotinamide adenine dinucleotide phosphate <-> L-arabinose + proton + Nicotinamide adenine dinucleotide phosphate - reduced  (cytosol)
   Genes: Q9W_RS03830 or Q9W_RS12840
   MetaNetX MNXR757

2. D-mannonate hydrolyase (MNNH), EC 4.2.1.8
   D-Mannonate -> 2-Dehydro-3-deoxy-D-gluconate + Water  (cytosol)
   Genes: Q9W_RS15805
   MetaNetX MNXR3617

3. 2-dehydro-3-deoxygluconokinase (DDGLK), EC 2.7.1.178, 2.7.1.45
   2-Dehydro-3-deoxy-D-gluconate + ATP -> 2-Dehydro-3-deoxy-D-gluconate 6-phosphate + ADP + proton  (cytosol)
   Genes: Q9W_RS13880

4. L-ribulose-5-phosphate 3-epimerase (RB5PE), EC 5.1.3.22, 5.-.-.-
   L-Ribulose 5-phosphate <-> L-Xylulose 5-phosphate  (cytosol)
   Genes: 1151201.3.2410_38.peg or 1151201.3.386_38.peg
   MetaNetX MNXR5347

5. L-ribulose-phosphate 4-epimerase (RBP4E), EC 5.1.3.4
   L-Ribulose 5-phosphate <-> D-xylulose 5-phosphate(2-)  (cytosol)
   Genes: Q9W_RS03800
   MetaNetX MNXR4588

6. Rhamnulokinase (RMK2), EC 2.7.1.5
   ATP + L-xylulose <-> ADP + proton + L-Xylulose 1-phosphate  (cytosol)
   Genes: Q9W_RS13840
   MetaNetX MNXR73818

7. xylose isomerase (XYLI1), EC 5.3.1.5
   aldehydo-D-xylose <-> D-xylulose  (cytosol)
   Genes: Q9W_RS13195
   MetaNetX MNXR93714

Genes: Q9W_RS03830, Q9W_RS12840, Q9W_RS13880, Q9W_RS15805, 1151201.3.2410_38.peg, 1151201.3.386_38.peg, Q9W_RS03800, Q9W_RS13840, Q9W_RS13195